Lipid Metabolism in an organism or community that the file does not name
Subsystem of SRR9275425.asm1 (Gibbons-Lab/2021_microbiome_course_data), a genome-scale metabolic model of an organism or community that the file does not name. It holds 6 reactions and 3 genes.
The model file names no subsystems; reactions are grouped by the subsystem or pathway that their identifiers have in BiGG, VMH, KEGG or MetaCyc, so a group may be only a fragment of its pathway.

reaction | equation | compartment | EC | gene rule | PMID
Glycerate kinase | ATP + (R)-Glycerate => 3-Phospho-D-glycerate + ADP + H+ | cytosol | - | k141_34_126 | -
Glycerophosphodiester phosphodiesterase (Glycerophosphocholine) | Sn-Glycero-3-phosphocholine + H2O => Choline + Glycerol 3-phosphate + H+ | extracellular space | - | k141_30_13 | -
Glycerophosphodiester phosphodiesterase (Glycerophosphoethanolamine) | Glycerophosphoglycerol + H2O => Glycerol 3-phosphate + Glycerol + H+ | extracellular space | - | k141_30_13 | -
Glycerophosphodiester phosphodiesterase (Glycerophosphoserine) | Glycerophosphoserine + H2O => Glycerol 3-phosphate + H+ + L-Serine | extracellular space | - | k141_30_13 | -
Glycerophosphodiester phosphodiesterase (Glycerophosphoglycerol) | Glycerophosphoglycerol [extracellular space] + H2O [cytosol] => Glycerol 3-phosphate [cytosol] + Glycerol [cytosol] + H+ [cytosol] | several | - | k141_30_13 | -
NAD diphosphatase, peroxisomal | H2O + NAD+ <=> AMP + NMN + 2 H+ | cytosol | - | k141_8_17 | -